# Metabolic pathways - Clostridium botulinum E3 (part 5 of 6)
KEGG pathway cbt01100
Organism: Clostridium botulinum E3 (Prokaryotes > Bacteria > Clostridia > Clostridium)
Projected from a reference pathway through KEGG orthologs, so not all of it need apply to this organism.

## Further reactions
Folate <=> Tetrahydrofolate. Tetrahydrofolate + 2 NAD+ <=> Folate + 2 NADH + 2 H+ (R00937, EC 1.5.1.3). Catalysed by dihydrofolate reductase: folA.
Folinic acid <=> 5,10-Methenyltetrahydrofolate. ATP + Folinic acid + H+ <=> ADP + Orthophosphate + 5,10-Methenyltetrahydrofolate (R02301, EC 6.3.3.2). Catalysed by 5-formyltetrahydrofolate cyclo-ligase: CLH_0331.
Tetrahydrofolate <=> 10-Formyltetrahydrofolate. L-Methionyl-tRNA + 10-Formyltetrahydrofolate <=> Tetrahydrofolate + N-Formylmethionyl-tRNA (R03940, EC 2.1.2.9). Catalysed by methionyl-tRNA formyltransferase: fmt (CLH_1167).
Tetrahydrofolate <=> 5,10-Methenyltetrahydrofolate. 5'-Phosphoribosylglycinamide + 5,10-Methenyltetrahydrofolate + H2O <=> 5'-Phosphoribosyl-N-formylglycinamide + Tetrahydrofolate (R04326, EC 2.1.2.2). Catalysed by phosphoribosylglycinamide formyltransferase 1: purN.
Folate <=> Tetrahydrofolate. Tetrahydrofolate + 2 NADP+ <=> Folate + 2 NADPH + 2 H+ (R00940, EC 1.5.1.3). Catalysed by dihydrofolate reductase: folA.
Dihydrofolate <=> Folate. Dihydrofolate + NADP+ <=> Folate + NADPH + H+ (R02236, EC 1.5.1.3). Catalysed by dihydrofolate reductase: folA.
L-Methionine <=> Methanethiol. O-Acetyl-L-homoserine + Methanethiol <=> L-Methionine + Acetate (R00651, EC 2.5.1.49). Catalysed by O-acetylhomoserine (thiol)-lyase: CLH_0332.
Adenosine <=> Adenine. Adenosine + Orthophosphate <=> Adenine + alpha-D-Ribose 1-phosphate (R01561, EC 2.4.2.1). Catalysed by purine-nucleoside phosphorylase: CLH_1894; purine-nucleoside phosphorylase: deoD; purine-nucleoside/S-methyl-5'-thioadenosine phosphorylase / adenosine deaminase: CLH_1145.
AMP <=> Adenine. AMP + Diphosphate <=> Adenine + 5-Phospho-alpha-D-ribose 1-diphosphate (R00190, EC 2.4.2.7). Catalysed by adenine phosphoribosyltransferase: apt (CLH_0964).
ATP <=> 3',5'-Cyclic AMP. ATP <=> 3',5'-Cyclic AMP + Diphosphate (R00089, EC 4.6.1.1). Catalysed by adenylate cyclase, class 2: CLH_2874.
dATP <=> dADP. dATP + Pyruvate <=> dADP + Phosphoenolpyruvate (R01138, EC 2.7.1.40). Catalysed by pyruvate kinase: pyk, CLH_2569.
dADP <=> dAMP. ATP + dAMP <=> ADP + dADP (R01547, EC 2.7.4.3). Catalysed by adenylate kinase: adk.
dAMP <=> Deoxyadenosine. dAMP + H2O <=> Deoxyadenosine + Orthophosphate (R02088, EC 3.1.3.5). Catalysed by 5'-nucleotidase: CLH_1664; 5'/3'-nucleotidase: surE; 5'-nucleotidase / UDP-sugar diphosphatase: CLH_2586.
Deoxyadenosine <=> Adenine. Deoxyadenosine + Orthophosphate <=> Adenine + 2-Deoxy-D-ribose 1-phosphate (R02557, EC 2.4.2.1). Catalysed by purine-nucleoside phosphorylase: CLH_1894; purine-nucleoside phosphorylase: deoD.
ATP <=> dATP. ATP + Formate <=> dATP + CO2 + H2O (R11634, EC 1.1.98.6). Catalysed by ribonucleoside-triphosphate reductase (formate): nrdD.
Sulfite <=> Hydrogen sulfide. Sulfite + 3 NADH + 3 H+ <=> Hydrogen sulfide + 3 NAD+ + 3 H2O (R10146). Catalysed by anaerobic sulfite reductase subunit C: asrC; anaerobic sulfite reductase subunit A: asrA; anaerobic sulfite reductase subunit B: asrB.
Hydrogen sulfide <=> Sulfur. Hydrogen sulfide + NAD+ <=> Sulfur + NADH + H+ (R10419, EC 1.8.1.18). Catalysed by CoA-dependent NAD(P)H sulfur oxidoreductase: CLH_2781.
Hydrogen sulfide <=> Sulfur. Hydrogen sulfide + NADP+ <=> Sulfur + NADPH + H+ (R10438, EC 1.8.1.18). Catalysed by CoA-dependent NAD(P)H sulfur oxidoreductase: CLH_2781.
Cob(I)yrinate a,c diamide <=> Adenosyl cobyrinate a,c diamide. Cob(I)yrinate a,c diamide + ATP <=> Adenosyl cobyrinate a,c diamide + Triphosphate (R05220, EC 2.5.1.17). Catalysed by cob(I)alamin adenosyltransferase: cobO.
1-(5'-Phosphoribosyl)-5-amino-4-imidazolecarboxamide <=> 5-Amino-4-imidazolecarboxyamide. 1-(5'-Phosphoribosyl)-5-amino-4-imidazolecarboxamide + Diphosphate <=> 5-Amino-4-imidazolecarboxyamide + 5-Phospho-alpha-D-ribose 1-diphosphate (R04378, EC 2.4.2.7). Catalysed by adenine phosphoribosyltransferase: apt.
IMP <=> Inosine. ATP + Inosine <=> ADP + IMP (R01131, EC 2.7.1.73). Catalysed by nucleoside kinase: CLH_3246.
Hypoxanthine <=> Adenine. Adenine + H2O <=> Hypoxanthine + Ammonia (R01244, EC 3.5.4.2). Catalysed by adenine deaminase: ade (CLH_1323).
Hypoxanthine <=> Deoxyinosine. Deoxyinosine + Orthophosphate <=> Hypoxanthine + 2-Deoxy-D-ribose 1-phosphate (R02748, EC 2.4.2.1). Catalysed by purine-nucleoside phosphorylase: CLH_1894; purine-nucleoside phosphorylase: deoD.
IMP <=> Hypoxanthine. IMP + Diphosphate <=> Hypoxanthine + 5-Phospho-alpha-D-ribose 1-diphosphate (R01132, EC 2.4.2.8). Catalysed by hypoxanthine phosphoribosyltransferase: hpt.
Dimethylallyl diphosphate <=> tRNA containing 6-isopentenyladenosine. Dimethylallyl diphosphate + tRNA adenine <=> Diphosphate + tRNA containing 6-isopentenyladenosine (R01122, EC 2.5.1.75). Catalysed by tRNA dimethylallyltransferase: miaA (CLH_1690).
2-Oxobutanoate <=> Propanoyl-CoA. 2-Oxobutanoate + CoA <=> Propanoyl-CoA + Formate (R06987, EC 2.3.1.54). Catalysed by formate C-acetyltransferase: pflB.
D-Fructose <=> D-Fructose 6-phosphate. ATP + D-Fructose <=> ADP + D-Fructose 6-phosphate (R00760, EC 2.7.1.4). Catalysed by fructokinase: CLH_2691, CLH_3234.
D-Fructose 1-phosphate <=> Glycerone phosphate. D-Fructose 1-phosphate <=> Glycerone phosphate + D-Glyceraldehyde (R02568, EC 4.1.2.13). Catalysed by fructose-bisphosphate aldolase, class II: CLH_1252, fba.
D-Fructose 1-phosphate <=> D-Fructose 1,6-bisphosphate. ATP + D-Fructose 1-phosphate <=> ADP + D-Fructose 1,6-bisphosphate (R13203, EC 2.7.1.56). Catalysed by 1-phosphofructokinase: pfkB (CLH_2045).
D-Mannose <=> D-Mannose 6-phosphate. Protein N(pi)-phospho-L-histidine + D-Mannose <=> Protein histidine + D-Mannose 6-phosphate (R02630, EC 2.7.1.191). Catalysed by mannose PTS system EIIAB component: CLH_1314; mannose PTS system EIIC component: CLH_1315; mannose PTS system EIID component: CLH_1316.
D-Fructose <=> D-Fructose 1-phosphate. Protein N(pi)-phospho-L-histidine + D-Fructose <=> Protein histidine + D-Fructose 1-phosphate (R03232, EC 2.7.1.202). Catalysed by fructose PTS system EIIBC or EIIC component: CLH_2044.
beta-D-Glucose <=> beta-D-Glucose 6-phosphate. ATP + beta-D-Glucose <=> ADP + beta-D-Glucose 6-phosphate (R01600, EC 2.7.1.2). Catalysed by glucokinase: CLH_1551, CLH_3146.
alpha-D-Glucose <=> Dextrin. Dextrin + H2O <=> D-Glucose + Dextrin (R01791, EC 3.2.1.10). Catalysed by oligo-1,6-glucosidase: CLH_0118, CLH_3330.
alpha-D-Glucose 6-phosphate <=> alpha-D-Glucose. Protein N(pi)-phospho-L-histidine + D-Glucose <=> Protein histidine + alpha-D-Glucose 6-phosphate (R02738, EC 2.7.1.199). Catalysed by sugar PTS system EIIA component: ptbA (CLH_3173); glucose PTS system EIICBA or EIICB component: CLH_3174.
CTP <=> CMP. CTP + H2O <=> CMP + Diphosphate (R00515, EC 3.6.1.-). Catalysed by nucleoside triphosphate pyrophosphatase: maf (CLH_0546).
CMP <=> Cytidine. CMP + H2O <=> Cytidine + Orthophosphate (R00511, EC 3.1.3.5). Catalysed by 5'-nucleotidase: CLH_1664; 5'/3'-nucleotidase: surE; 5'-nucleotidase / UDP-sugar diphosphatase: CLH_2586.
Cytidine <=> Uridine. Cytidine + H2O <=> Uridine + Ammonia (R01878, EC 3.5.4.5). Catalysed by cytidine deaminase: cdd (CLH_2722).
Cytidine <=> Cytosine. Cytidine + Orthophosphate <=> Cytosine + alpha-D-Ribose 1-phosphate (R02296, EC 2.4.2.2). Catalysed by pyrimidine-nucleoside phosphorylase: pdp.
CMP <=> Cytidine. ATP + Cytidine <=> ADP + CMP (R00513, EC 2.7.1.213, 2.7.1.48). Catalysed by uridine kinase: udk (CLH_0992), CLH_2861; nucleoside kinase: CLH_3246.
CMP <=> Cytidine. UTP + Cytidine <=> UDP + CMP (R00516). Catalysed by uridine kinase: udk, CLH_2861.
CMP <=> Cytidine. GTP + Cytidine <=> GDP + CMP (R00517, EC 2.7.1.48). Catalysed by uridine kinase: udk, CLH_2861.
CMP <=> Cytidine. dATP + Cytidine <=> dADP + CMP (R01548). Catalysed by uridine kinase: udk, CLH_2861.
CMP <=> Cytidine. dGTP + Cytidine <=> dGDP + CMP (R02091). Catalysed by uridine kinase: udk, CLH_2861.
CMP <=> Cytidine. dCTP + Cytidine <=> dCDP + CMP (R02371). Catalysed by uridine kinase: udk, CLH_2861.
CMP <=> Cytidine. dUTP + Cytidine <=> dUDP + CMP (R02372). Catalysed by uridine kinase: udk, CLH_2861.
CDP <=> CMP. ATP + CMP <=> ADP + CDP (R00512, EC 2.7.4.25). Catalysed by CMP/dCMP kinase: cmk (CLH_1768).
dCTP <=> dUTP. dCTP + H2O <=> dUTP + Ammonia (R02325, EC 3.5.4.13). Catalysed by dCTP deaminase: dcd (CLH_2400).
dUDP <=> dUMP. ATP + dUMP <=> ADP + dUDP (R02098, EC 2.7.4.9). Catalysed by dTMP kinase: CLH_0196.
dUMP <=> dCMP. dCMP + H2O <=> dUMP + Ammonia (R01663, EC 3.5.4.12). Catalysed by dCMP deaminase: CLH_0480.
dUTP <=> UTP. UTP + Formate <=> dUTP + CO2 + H2O (R11635, EC 1.1.98.6). Catalysed by ribonucleoside-triphosphate reductase (formate): nrdD.
CTP <=> dCTP. CTP + Formate <=> dCTP + CO2 + H2O (R11636, EC 1.1.98.6). Catalysed by ribonucleoside-triphosphate reductase (formate): nrdD.
L-Serine <=> Dehydroalanine. L-Serine <=> Dehydroalanine + H2O (R00590, EC 4.3.1.17). Catalysed by L-serine dehydratase: sdaAA, sdaAB.
L-Serine <=> 5,10-Methylenetetrahydromethanopterin. L-Serine + 5,6,7,8-Tetrahydromethanopterin <=> 5,10-Methylenetetrahydromethanopterin + Glycine + H2O (R09099, EC 2.1.2.1). Catalysed by glycine hydroxymethyltransferase: glyA.
Chitobiose <=> N-Acetyl-D-glucosamine. Chitobiose + H2O <=> 2 N-Acetyl-D-glucosamine (R00022, EC 3.2.1.52). Catalysed by hexosaminidase: CLH_1368.
Hydroxyproline <=> L-1-Pyrroline-3-hydroxy-5-carboxylate. Hydroxyproline + NAD+ <=> L-1-Pyrroline-3-hydroxy-5-carboxylate + NADH + H+ (R03291, EC 1.5.1.2). Catalysed by pyrroline-5-carboxylate reductase: proC.
Hydroxyproline <=> L-1-Pyrroline-3-hydroxy-5-carboxylate. Hydroxyproline + NADP+ <=> L-1-Pyrroline-3-hydroxy-5-carboxylate + NADPH + H+ (R03293, EC 1.5.1.2). Catalysed by pyrroline-5-carboxylate reductase: proC.
alpha-D-Ribose 1-phosphate <=> D-Ribose 5-phosphate (R01057, EC 5.4.2.2, 5.4.2.7). Catalysed by phosphoglucomutase: CLH_2229; phosphopentomutase: deoB (CLH_1495).
UMP <=> UTP. UTP + H2O <=> UMP + Diphosphate (R00662, EC 3.6.1.-). Catalysed by nucleoside triphosphate pyrophosphatase: maf.
UMP <=> Uridine. UMP + H2O <=> Uridine + Orthophosphate (R00963, EC 3.1.3.5). Catalysed by 5'-nucleotidase: CLH_1664; 5'/3'-nucleotidase: surE; 5'-nucleotidase / UDP-sugar diphosphatase: CLH_2586.
UMP <=> Uracil. UMP + Diphosphate <=> Uracil + 5-Phospho-alpha-D-ribose 1-diphosphate (R00966, EC 2.4.2.9). Catalysed by uracil phosphoribosyltransferase: upp (CLH_0479); pyrimidine operon attenuation protein / uracil phosphoribosyltransferase: pyrR (CLH_2196).
UMP <=> Uridine. UTP + Uridine <=> UDP + UMP (R00967). Catalysed by uridine kinase: udk, CLH_2861.
UMP <=> Uridine. GTP + Uridine <=> GDP + UMP (R00968, EC 2.7.1.48). Catalysed by uridine kinase: udk, CLH_2861.
UMP <=> Uridine. ITP + Uridine <=> IDP + UMP (R00970). Catalysed by uridine kinase: udk, CLH_2861.
UMP <=> Uridine. dGTP + Uridine <=> dGDP + UMP (R01880). Catalysed by uridine kinase: udk, CLH_2861.
UMP <=> Uridine. dTTP + Uridine <=> dTDP + UMP (R02097). Catalysed by uridine kinase: udk, CLH_2861.
UMP <=> Uridine. dCTP + Uridine <=> dCDP + UMP (R02327). Catalysed by uridine kinase: udk, CLH_2861.
UMP <=> Uridine. dUTP + Uridine <=> dUDP + UMP (R02332). Catalysed by uridine kinase: udk, CLH_2861.
Thiamin diphosphate <=> Thiamin monophosphate. Thiamin diphosphate + H2O <=> Thiamin monophosphate + Orthophosphate (R00615, EC 3.6.1.15, 3.6.1.-). Catalysed by nucleoside-triphosphatase: CLH_0592; ribosome biogenesis GTPase / thiamine phosphate phosphatase: rsgA.
Thiamin diphosphate <=> Thiamin triphosphate. Thiamin diphosphate + ADP <=> Thiamin triphosphate + AMP (R11319, EC 2.7.4.3). Catalysed by adenylate kinase: adk.
myo-Inositol <=> 2,4,6/3,5-Pentahydroxycyclohexanone. myo-Inositol + NAD+ <=> 2,4,6/3,5-Pentahydroxycyclohexanone + NADH + H+ (R01183, EC 1.1.1.18). Catalysed by myo-inositol 2-dehydrogenase / D-chiro-inositol 1-dehydrogenase: CLH_1256.
2,4,6/3,5-Pentahydroxycyclohexanone <=> 3D-3,5/4-Trihydroxycyclohexane-1,2-dione. 2,4,6/3,5-Pentahydroxycyclohexanone <=> 3D-3,5/4-Trihydroxycyclohexane-1,2-dione + H2O (R02782, EC 4.2.1.44). Catalysed by inosose dehydratase: CLH_1257.
3D-3,5/4-Trihydroxycyclohexane-1,2-dione <=> 5-Deoxy-D-glucuronate. 3D-3,5/4-Trihydroxycyclohexane-1,2-dione + H2O <=> 5-Deoxy-D-glucuronate (R08603, EC 3.7.1.22). Catalysed by 3D-(3,5/4)-trihydroxycyclohexane-1,2-dione acylhydrolase (decyclizing): CLH_1255.
5-Deoxy-D-glucuronate <=> 2-Deoxy-5-keto-D-gluconic acid (R08503, EC 5.3.1.30). Catalysed by 5-deoxy-glucuronate isomerase: CLH_1254.
Menaquinone <=> Menaquinol. Menaquinone + H+ + NADH <=> Menaquinol + NAD+ (R02964, EC 1.6.5.2). Catalysed by NAD(P)H dehydrogenase (quinone): CLH_2696.
meso-2,6-Diaminoheptanedioate <=> UDP-N-acetylmuramoyl-L-alanyl-gamma-D-glutamyl-meso-2,6-diaminopimelate. ATP + UDP-N-acetylmuramoyl-L-alanyl-D-glutamate + meso-2,6-Diaminoheptanedioate <=> ADP + Orthophosphate + UDP-N-acetylmuramoyl-L-alanyl-gamma-D-glutamyl-meso-2,6-diaminopimelate (R02788, EC 6.3.2.13). Catalysed by UDP-N-acetylmuramoyl-L-alanyl-D-glutamate--2,6-diaminopimelate ligase: murE (CLH_2210).
UDP-N-acetylmuramoyl-L-alanyl-gamma-D-glutamyl-meso-2,6-diaminopimelate <=> UDP-N-acetylmuramoyl-L-alanyl-D-glutamyl-6-carboxy-L-lysyl-D-alanyl-D-alanine. ATP + UDP-N-acetylmuramoyl-L-alanyl-gamma-D-glutamyl-meso-2,6-diaminopimelate + D-Alanyl-D-alanine <=> ADP + Orthophosphate + UDP-N-acetylmuramoyl-L-alanyl-D-glutamyl-6-carboxy-L-lysyl-D-alanyl-D-alanine (R04617, EC 6.3.2.10). Catalysed by UDP-N-acetylmuramoyl-tripeptide--D-alanyl-D-alanine ligase: CLH_2209.
UDP-N-acetylmuramoyl-L-alanyl-D-glutamyl-6-carboxy-L-lysyl-D-alanyl-D-alanine <=> Undecaprenyl-diphospho-N-acetylmuramoyl-L-alanyl-D-glutamyl-meso-2,6-diaminopimeloyl-D-alanyl-D-alanine. UDP-N-acetylmuramoyl-L-alanyl-D-glutamyl-6-carboxy-L-lysyl-D-alanyl-D-alanine + di-trans,poly-cis-Undecaprenyl phosphate <=> UMP + Undecaprenyl-diphospho-N-acetylmuramoyl-L-alanyl-D-glutamyl-meso-2,6-diaminopimeloyl-D-alanyl-D-alanine (R05630, EC 2.7.8.13). Catalysed by phospho-N-acetylmuramoyl-pentapeptide-transferase: mraY (CLH_2208).
Undecaprenyl-diphospho-N-acetylmuramoyl-L-alanyl-D-glutamyl-meso-2,6-diaminopimeloyl-D-alanyl-D-alanine <=> Undecaprenyl-diphospho-N-acetylmuramoyl-(N-acetylglucosamine)-L-alanyl-D-glutamyl-meso-2,6-diaminopimeloyl-D-alanyl-D-alanine. Undecaprenyl-diphospho-N-acetylmuramoyl-L-alanyl-D-glutamyl-meso-2,6-diaminopimeloyl-D-alanyl-D-alanine + UDP-N-acetyl-alpha-D-glucosamine <=> Undecaprenyl-diphospho-N-acetylmuramoyl-(N-acetylglucosamine)-L-alanyl-D-glutamyl-meso-2,6-diaminopimeloyl-D-alanyl-D-alanine + UDP (R05032, EC 2.4.1.227). Catalysed by UDP-N-acetylglucosamine--N-acetylmuramyl-(pentapeptide) pyrophosphoryl-undecaprenol N-acetylglucosamine transferase: murG (CLH_0754).
Sucrose <=> D-Glucose + D-Fructose. Sucrose + H2O <=> D-Fructose + D-Glucose (R00801, EC 3.2.1.10, 3.2.1.20, 3.2.1.26). Catalysed by oligo-1,6-glucosidase: CLH_0118, CLH_3330; alpha-glucosidase: CLH_0315, CLH_1956; beta-fructofuranosidase: CLH_3235.
alpha,alpha'-Trehalose 6-phosphate <=> D-Glucose. H2O + alpha,alpha'-Trehalose 6-phosphate <=> D-Glucose + D-Glucose 6-phosphate (R00837, EC 3.2.1.93). Catalysed by trehalose-6-phosphate hydrolase: CLH_1549, treC (CLH_1687).
D-Glucuronolactone <=> D-Glucarate. D-Glucuronolactone + NAD+ + 2 H2O <=> D-Glucarate + NADH + H+ (R02957, EC 1.2.1.3). Catalysed by aldehyde dehydrogenase (NAD+): CLH_1516.
Indole-3-acetaldehyde <=> Indole-3-acetate. Indole-3-acetaldehyde + NAD+ + H2O <=> Indole-3-acetate + NADH + H+ (R02678, EC 1.2.1.3). Catalysed by aldehyde dehydrogenase (NAD+): CLH_1516.
3-Hydroxyanthranilate <=> Cinnavalininate. 2 3-Hydroxyanthranilate + 4 Oxygen <=> Cinnavalininate + 2 Superoxide + 2 Hydrogen peroxide + 2 H+ (R02670, EC 1.11.1.21). Catalysed by catalase-peroxidase: katG.
Nicotinate D-ribonucleotide <=> Nicotinate. Nicotinate D-ribonucleotide + Diphosphate + ADP + Orthophosphate <=> Nicotinate + 5-Phospho-alpha-D-ribose 1-diphosphate + ATP + H2O + H+ (R01724, EC 6.3.4.21). Catalysed by nicotinate phosphoribosyltransferase: CLH_2606.
Nicotinate D-ribonucleotide <=> Nicotinate D-ribonucleoside. Nicotinate D-ribonucleotide + H2O <=> Nicotinate D-ribonucleoside + Orthophosphate (R03346, EC 3.1.3.5). Catalysed by 5'-nucleotidase: CLH_1664; 5'/3'-nucleotidase: surE; 5'-nucleotidase / UDP-sugar diphosphatase: CLH_2586.
Nicotinate D-ribonucleoside <=> Nicotinate. Nicotinate D-ribonucleoside + Orthophosphate <=> Nicotinate + alpha-D-Ribose 1-phosphate + H+ (R02295, EC 2.4.2.1). Catalysed by purine-nucleoside phosphorylase: CLH_1894; purine-nucleoside phosphorylase: deoD.
NAD+ <=> NADP+. ATP + NAD+ <=> ADP + NADP+ (R00104, EC 2.7.1.23). Catalysed by NAD+ kinase: CLH_2164.
NAD+ <=> Nicotinamide. NAD+ + Histone N6-acetyl-L-lysine + H2O <=> Nicotinamide + Histone-L-lysine + O-Acetyl-ADP-ribose + H+ (R10633, EC 2.3.1.286). Catalysed by NAD-dependent protein deacetylase/lipoamidase: CLH_3136.
NAD+ <=> Nicotinamide. NAD+ + Protein N6-acetyl-L-lysine + H2O <=> Nicotinamide + Protein lysine + O-Acetyl-ADP-ribose + H+ (R10634, EC 2.3.1.286). Catalysed by NAD-dependent protein deacetylase/lipoamidase: CLH_3136.
dGDP <=> dGTP. dGTP + Pyruvate <=> dGDP + Phosphoenolpyruvate (R01858, EC 2.7.1.40). Catalysed by pyruvate kinase: pyk, CLH_2569.
dGDP <=> dGMP. ATP + dGMP <=> ADP + dGDP (R02090, EC 2.7.4.8). Catalysed by guanylate kinase: gmk.
dCDP <=> dCMP. ATP + dCMP <=> ADP + dCDP (R01665, EC 2.7.4.25). Catalysed by CMP/dCMP kinase: cmk.
L-Alanine <=> D-Alanine (R00401, EC 5.1.1.1). Catalysed by alanine racemase: alr (CLH_1486).
Indole <=> L-Tryptophan. L-Serine + Indole <=> L-Tryptophan + H2O (R00674, EC 4.2.1.20). Catalysed by tryptophan synthase alpha chain: trpA; tryptophan synthase beta chain: trpB.
Pyridoxamine phosphate <=> Pyridoxamine. ATP + Pyridoxamine <=> ADP + Pyridoxamine phosphate (R02493, EC 2.7.1.35). Catalysed by pyridoxine kinase: CLH_2950.
O-Phospho-L-serine <=> L-Cysteine. O-Phospho-L-serine + Hydrogen sulfide <=> L-Cysteine + Orthophosphate (R07274, EC 2.5.1.47). Catalysed by cysteine synthase: CLH_1484, cysK.
Thiamine <=> 5-(2-Hydroxyethyl)-4-methylthiazole + 4-Amino-5-hydroxymethyl-2-methylpyrimidine. Thiamine + H2O <=> 4-Amino-5-hydroxymethyl-2-methylpyrimidine + 5-(2-Hydroxyethyl)-4-methylthiazole + H+ (R02133, EC 3.5.99.2). Catalysed by thiaminase (transcriptional activator TenA): CLH_1337.
4-Amino-5-aminomethyl-2-methylpyrimidine <=> 4-Amino-5-hydroxymethyl-2-methylpyrimidine. 4-Amino-5-aminomethyl-2-methylpyrimidine + H2O <=> 4-Amino-5-hydroxymethyl-2-methylpyrimidine + Ammonia (R09993, EC 3.5.99.2). Catalysed by thiaminase (transcriptional activator TenA): CLH_1337.
Thymine <=> Thymidine. Thymidine + Orthophosphate <=> Thymine + 2-Deoxy-D-ribose 1-phosphate (R01570, EC 2.4.2.2). Catalysed by pyrimidine-nucleoside phosphorylase: pdp.
Thymidine <=> dTMP. ATP + Thymidine <=> ADP + dTMP (R01567, EC 2.7.1.21). Catalysed by thymidine kinase: tdk (CLH_0472).
dTTP <=> dTMP. dTTP + H2O <=> dTMP + Diphosphate (R11323, EC 3.6.1.-). Catalysed by nucleoside triphosphate pyrophosphatase: maf.
Thymidine <=> dTMP. dTMP + H2O <=> Thymidine + Orthophosphate (R01569, EC 3.1.3.5). Catalysed by 5'-nucleotidase: CLH_1664; 5'/3'-nucleotidase: surE; 5'-nucleotidase / UDP-sugar diphosphatase: CLH_2586.
7,8-Diaminononanoate <=> 8-Amino-7-(carboxyamino)nonanoate. 7,8-Diaminononanoate + CO2 <=> 8-Amino-7-(carboxyamino)nonanoate (R12933, EC 6.3.3.3). Catalysed by dethiobiotin synthetase: bioD.
Biotin <=> Biotinyl-5'-AMP. ATP + Biotin <=> Diphosphate + Biotinyl-5'-AMP (R01074, EC 6.3.4.15). Catalysed by BirA family transcriptional regulator, biotin operon repressor / biotin---[acetyl-CoA-carboxylase] ligase: CLH_2333.
Biotinyl-5'-AMP <=> Holo-[carboxylase]. Biotinyl-5'-AMP + Apo-[carboxylase] <=> AMP + Holo-[carboxylase] (R05145, EC 6.3.4.15). Catalysed by BirA family transcriptional regulator, biotin operon repressor / biotin---[acetyl-CoA-carboxylase] ligase: CLH_2333.
HCO3- <=> CO2. HCO3- + H+ <=> CO2 + H2O (R10092, EC 4.2.1.1). Catalysed by carbonic anhydrase: CLH_0330.
Starch <=> Dextrin. Starch <=> Dextrin + Maltose (R02112, EC 3.2.1.1, 3.2.1.133). Catalysed by alpha-amylase: CLH_2152; cyclomaltodextrinase / maltogenic alpha-amylase / neopullulanase: CLH_3164.
Cyclomaltodextrin <=> Maltodextrin. Cyclomaltodextrin + H2O <=> Maltodextrin (R03122, EC 3.2.1.54). Catalysed by cyclomaltodextrinase / maltogenic alpha-amylase / neopullulanase: CLH_3164.
Maltodextrin <=> Maltose. Maltodextrin + H2O <=> Maltose (R11262, EC 3.2.1.1, 3.2.1.133). Catalysed by alpha-amylase: CLH_2152; cyclomaltodextrinase / maltogenic alpha-amylase / neopullulanase: CLH_3164.
Maltose <=> D-Glucose. Maltose + H2O <=> 2 D-Glucose (R00028, EC 3.2.1.20). Catalysed by alpha-glucosidase: CLH_0315, CLH_1956.
Maltose <=> D-Glucose. Amylose + n D-Glucose <=> n Maltose (R05196, EC 2.4.1.25). Catalysed by 4-alpha-glucanotransferase: malQ.
S-Adenosyl-L-homocysteine <=> S-Inosyl-L-homocysteine. S-Adenosyl-L-homocysteine + H2O <=> S-Inosyl-L-homocysteine + Ammonia (R00193, EC 3.5.4.28). Catalysed by 5-methylthioadenosine/S-adenosylhomocysteine deaminase: CLH_1896.
Tetrahydrobiopterin <=> 7,8-Dihydrobiopterin. Tetrahydrobiopterin + NADP+ <=> 7,8-Dihydrobiopterin + NADPH + H+ (R11765, EC 1.5.1.3). Catalysed by dihydrofolate reductase: folA.
L-Ribulose 5-phosphate <=> L-Ribulose. ATP + L-Ribulose <=> ADP + L-Ribulose 5-phosphate (R02439, EC 2.7.1.16). Catalysed by L-ribulokinase: CLH_2708.
Molybdoenzyme molybdenum cofactor <=> Cytidylyl molybdenum cofactor. Molybdoenzyme molybdenum cofactor + CTP <=> Cytidylyl molybdenum cofactor + Diphosphate (R11582, EC 2.7.7.76). Catalysed by molybdenum cofactor cytidylyltransferase: CLH_0610, CLH_1098.
Propanoate <=> Propanoyl-CoA. ATP + Propanoate + CoA <=> ADP + Orthophosphate + Propanoyl-CoA (R00920, EC 6.2.1.13). Catalysed by acetate---CoA ligase (ADP-forming) subunit alpha: CLH_1050.
Propanoate <=> Propanoyl-CoA. Acetyl-CoA + Propanoate <=> Acetate + Propanoyl-CoA (R00928, EC 2.8.3.1). Catalysed by propionate CoA-transferase: CLH_1366, CLH_1815.
Propanoate <=> Propanoyl phosphate. ATP + Propanoate <=> ADP + Propanoyl phosphate (R01353, EC 2.7.2.1). Catalysed by acetate kinase: ackA.
D-Galactosamine 6-phosphate <=> D-Tagatose 6-phosphate. D-Galactosamine 6-phosphate + H2O <=> D-Tagatose 6-phosphate + Ammonia (R08365, EC 3.5.99.-). Catalysed by D-galactosamine 6-phosphate deaminase/isomerase: CLH_2879.
D-Tagatose 6-phosphate <=> D-Tagatose 1,6-bisphosphate. D-Tagatose 6-phosphate + ATP <=> D-Tagatose 1,6-bisphosphate + ADP (R03236, EC 2.7.1.11, 2.7.1.144). Catalysed by 6-phosphofructokinase 1: pfkA; tagatose 6-phosphate kinase: pfkB (CLH_2876); ATP-dependent phosphofructokinase / diphosphate-dependent phosphofructokinase: CLH_0735.
D-Tagatose 1,6-bisphosphate <=> D-Glyceraldehyde 3-phosphate. D-Tagatose 1,6-bisphosphate <=> Glycerone phosphate + D-Glyceraldehyde 3-phosphate (R01069, EC 4.1.2.40). Catalysed by tagatose 1,6-diphosphate aldolase GatY/KbaY: CLH_2877.
D-Tagatose 6-phosphate <=> D-Tagatose 1,6-bisphosphate. CTP + D-Tagatose 6-phosphate <=> CDP + D-Tagatose 1,6-bisphosphate (R03237, EC 2.7.1.11). Catalysed by 6-phosphofructokinase 1: pfkA.
D-Tagatose 6-phosphate <=> D-Tagatose 1,6-bisphosphate. UTP + D-Tagatose 6-phosphate <=> UDP + D-Tagatose 1,6-bisphosphate (R03238, EC 2.7.1.11). Catalysed by 6-phosphofructokinase 1: pfkA.
D-Tagatose 6-phosphate <=> D-Tagatose 1,6-bisphosphate. ITP + D-Tagatose 6-phosphate <=> IDP + D-Tagatose 1,6-bisphosphate (R03239, EC 2.7.1.11). Catalysed by 6-phosphofructokinase 1: pfkA.
Glycerone <=> Glycerone phosphate. Phosphoenolpyruvate + Glycerone <=> Pyruvate + Glycerone phosphate (R01012, EC 2.7.1.121). Catalysed by phosphoenolpyruvate---glycerone phosphotransferase subunit DhaK: dhaK (CLH_0093); phosphoenolpyruvate---glycerone phosphotransferase subunit DhaL: dhaL (CLH_0094); phosphoenolpyruvate---glycerone phosphotransferase subunit DhaM: CLH_0095.
Glycerone <=> Glycerol. Glycerol + NAD+ <=> Glycerone + NADH + H+ (R01034, EC 1.1.1.6). Catalysed by glycerol dehydrogenase: CLH_0952.
4-Aminobutyraldehyde <=> 4-Aminobutanoate. 4-Aminobutyraldehyde + NADP+ + H2O <=> 4-Aminobutanoate + NADPH + H+ (R01986, EC 1.2.1.3). Catalysed by aldehyde dehydrogenase (NAD+): CLH_1516.
4-Aminobutyraldehyde <=> 4-Aminobutanoate. 4-Aminobutyraldehyde + NAD+ + H2O <=> 4-Aminobutanoate + NADH + H+ (R02549, EC 1.2.1.3). Catalysed by aldehyde dehydrogenase (NAD+): CLH_1516.
Putrescine <=> N-Acetylputrescine. Acetyl-CoA + Putrescine <=> CoA + N-Acetylputrescine (R01154, EC 2.3.1.57). Catalysed by diamine N-acetyltransferase: CLH_1426, CLH_2376.
Agmatine <=> N1-[(S)-3-amino-3-carboxypropyl]agmatine. N1-[(S)-3-amino-3-carboxypropyl]agmatine + NADP+ + H2O <=> Agmatine + L-Aspartate 4-semialdehyde + NADPH + H+ (R13291, EC 1.5.1.55). Catalysed by carboxyaminopropylagmatine dehydrogenase: CLH_0948.
N1-[(S)-3-amino-3-carboxypropyl]agmatine <=> N1-(3-Aminopropyl)agmatine. N1-[(S)-3-amino-3-carboxypropyl]agmatine <=> N1-(3-Aminopropyl)agmatine + CO2 (R13284, EC 4.1.1.127). Catalysed by carboxyaminopropylagmatine decarboxylase: nspC (CLH_0949).
3,4-Dihydroxymandelaldehyde <=> 3,4-Dihydroxyphenylethyleneglycol. 3,4-Dihydroxyphenylethyleneglycol + NAD+ <=> 3,4-Dihydroxymandelaldehyde + NADH + H+ (R04880, EC 1.1.1.1). Catalysed by acetaldehyde dehydrogenase / alcohol dehydrogenase: CLH_1998.
3'-Phosphoadenylyl sulfate <=> Adenylyl sulfate. 3'-Phosphoadenylyl sulfate + H2O <=> Adenylyl sulfate + Orthophosphate (R00508, EC 3.1.3.7). Catalysed by bifunctional oligoribonuclease and PAP phosphatase NrnA: CLH_1226.
Raffinose <=> Melibiose. Raffinose + H2O <=> Melibiose + D-Fructose (R02410, EC 3.2.1.26). Catalysed by beta-fructofuranosidase: CLH_3235.
Stachyose <=> D-Gal alpha 1->6D-Gal alpha 1->6D-Glucose. Stachyose + H2O <=> D-Gal alpha 1->6D-Gal alpha 1->6D-Glucose + D-Fructose (R03635, EC 3.2.1.26). Catalysed by beta-fructofuranosidase: CLH_3235.
sn-Glycerol 3-phosphate <=> Glycerone phosphate. sn-Glycerol 3-phosphate + NAD+ <=> Glycerone phosphate + NADH + H+ (R00842, EC 1.1.1.94). Catalysed by glycerol-3-phosphate dehydrogenase (NAD(P)+): CLH_1155.
sn-Glycerol 3-phosphate <=> Glycerone phosphate. sn-Glycerol 3-phosphate + NADP+ <=> Glycerone phosphate + NADPH + H+ (R00844, EC 1.1.1.94). Catalysed by glycerol-3-phosphate dehydrogenase (NAD(P)+): CLH_1155.
sn-Glycerol 3-phosphate <=> Glycerol. ATP + Glycerol <=> ADP + sn-Glycerol 3-phosphate (R00847, EC 2.7.1.30). Catalysed by glycerol kinase: glpK (CLH_0977).
sn-Glycerol 3-phosphate <=> Glycerone phosphate. sn-Glycerol 3-phosphate + FAD <=> Glycerone phosphate + FADH2 (R00848, EC 1.1.5.3). Catalysed by glycerol-3-phosphate dehydrogenase: CLH_0978.
1,2-Diacyl-sn-glycerol <=> Phosphatidate. ATP + 1,2-Diacyl-sn-glycerol <=> ADP + Phosphatidate (R02240, EC 2.7.1.107). Catalysed by diacylglycerol kinase (ATP): CLH_0872.
1,2-Diacyl-sn-glycerol <=> 3-D-Glucosyl-1,2-diacylglycerol. UDP-glucose + 1,2-Diacyl-sn-glycerol <=> UDP + 3-D-Glucosyl-1,2-diacylglycerol (R02689, EC 2.4.1.315). Catalysed by processive 1,2-diacylglycerol beta-glucosyltransferase: CLH_0470.
